Vitamin B12 metabolism in Campylobacter gracilis RM3268
Subsystem of AGORA 1.03 Campylobacter gracilis RM3268, a genome-scale metabolic model of Campylobacter gracilis RM3268. It holds 8 reactions and 2 genes.

1. Cobinamide adenyltransferase (CBIAT), EC 2.5.1.17
   ATP + Cobinamide + proton ⇌ Adenosyl cobinamide + triphosphate(5-)  (cytosol)
   Genes: unknown gene

2. Adenosyl cobinamide kinase (ADOCBIK), EC 2.7.1.156
   Adenosyl cobinamide + ATP → Adenosyl cobinamide phosphate + ADP + proton  (cytosol)
   Genes: unknown gene

3. Adenosyl cobinamide phosphate guanyltransferase (ACBIPGT), EC 2.7.7.62
   Adenosyl cobinamide phosphate + GTP + proton → Adenosine-GDP-cobinamide + Diphosphate  (cytosol)
   Genes: unknown gene

4. Adenosylcobalamin 5-phosphate synthase (ADOCBLS), EC 2.7.8.26
   Adenosine-GDP-cobinamide + N1-(alpha-D-ribosyl)-5,6-dimethylbenzimidazole → Adenosylcobalamin + GMP + proton  (cytosol)
   Genes: unknown gene

5. precorrin-8X methylmutase (CPC8MM), EC 5.4.99.60
   cobalt-precorrin 8 ⇌ Cobyrinate  (cytosol)
   Genes: g.2260.peg.1992

6. Oxygen Independent coproporphyrinogen-III oxidase (CPPPGO2), EC 1.3.98.3, 1.3.99.22
   2 S-Adenosyl-L-methionine + Coproporphyrinogen III → 2 carbon dioxide + 2 5-Deoxyadenosine + 2 L-methionine + Protoporphyrinogen IX  (cytosol)
   Genes: g.2260.peg.1618

7. precorrin-8X methylmutase (PC8XM), EC 5.4.99.61
   proton + Precorrin 8 → Hydrogenobyrinate  (cytosol)
   Genes: g.2260.peg.1992

8. alpha-ribazole 5-phosphate phosphatase (RZ5PP), EC 3.1.3.73
   N1-(5-Phospho-alpha-D-ribosyl)-5,6-dimethylbenzimidazole + Water → hydrogenphosphate + N1-(alpha-D-ribosyl)-5,6-dimethylbenzimidazole  (cytosol)
   Genes: unknown gene

Genes: g.2260.peg.1992, g.2260.peg.1618